AGORA2 Streptococcus pneumoniae GA17371: Reactions with no subsystem
Organism: Streptococcus pneumoniae GA17371
5 reactions and 4 genes.

1. ATP synthase (four protons for one ATP) (ATPS4), EC 3.6.3.14
   ADP [cytosol] + 4 H+ [extracellular space] + phosphate [cytosol] → ATP [cytosol] + H2O [cytosol] + 3 H+ [cytosol]
   Genes: SPAR45_RS10330 and unknown genes and SPAR45_RS10325 and unknown genes and SPAR45_RS10315 and SPAR45_RS10320

2. Trimethylamine N-oxide reductase (menaquinol 8) (TMAOR1), EC 1.6.6.9
   H+ + Menaquinol 8 + Trimethylamine N-oxide → H2O + Menaquinone 8 + trimethylamine  (cytosol)

3. bio1
   0.0079397 10-Formyltetrahydrofolate + 0.0079397 2-Demethylmenaquinone 8 + 0.0079397 5-Methyltetrahydrofolate + 0.0079397 acyl carrier protein + 0.0018061 Peptidoglycan polymer (n subunits) + 0.0079397 Adenosylcobalamin + 0.0018061 Anteisoheptadecanoyllipoteichoic acid (n=24), linked, unsubstituted + 0.0018061 Anteisoheptadecanoyllipoteichoic acid (n=24), linked, N-acetyl-D-glucosamine + 0.0018061 Anteisoheptadecanoyllipoteichoic acid (n=24), linked, D-alanine substituted + 0.0018061 Anteisoheptadecanoyllipoteichoic acid (n=24), linked, glucose substituted + 0.26756 L-alanine + 0.0079397 S-Adenosyl-L-methionine + 0.1934 L-arginine + 0.14833 L-asparagine + 0.14833 L-aspartate + 41.2914 ATP + 0.0079397 calcium(2+) + 0.0079397 Chloride + 0.0085871 cardiolipin (tetraoctadecanoyl, n-C18:0) + 0.0085871 cardiolipin (14-methyl-hexadecanoyl, anteiso-C17) + 0.0085871 cardiolipin (15-methyl-hexadecanoyl, iso-C17) + 0.0079397 CoA + 0.0079397 Co2+ + 0.026124 CTP + 0.0079397 Cu2+ + 0.056954 L-cysteine + 0.016179 dATP + 0.010697 dCTP + 0.010697 dGTP + DNA replication + 0.016179 dTTP + 0.0079397 FAD + 0.0079397 Fe2+ + 0.0079397 Fe3+ + 0.261 L-glutamine + 0.261 L-glutamate + 0.40933 Glycine + 0.0018061 glycerol teichoic acid (n=45), linked, unsubstituted + 0.0018061 glycerol teichoic acid (n=45), linked, D-ala substituted + 0.0018061 glycerol teichoic acid (n=45), linked, glucose substituted + 0.0079397 Reduced glutathione + 0.042403 GTP + 41.257 H+ + 0.081948 L-histidine + 0.0018061 Isoheptadecanoyllipoteichoic acid (n=24), linked, unsubstituted + 0.0018061 Isoheptadecanoyllipoteichoic acid (n=24), linked, N-acetyl-D-glucosamine + 0.0018061 Isoheptadecanoyllipoteichoic acid (n=24), linked, D-alanine substituted + 0.0018061 Isoheptadecanoyllipoteichoic acid (n=24), linked, glucose substituted + 0.27043 L-isoleucine + 0.0079397 potassium + 0.34746 L-leucine + 0.3237 L-lysine + 0.1135 L-methionine + 0.0079397 magnesium + 0.0079397 Mn2+ + 0.0079397 Menaquinone 8 + 0.0079397 NAD+ + 0.0079397 NADP+ + 0.0085871 phosphatidylethanolamine (dioctadecanoyl, n-C18:0) + 0.0085871 Phosphatidylethanolamine (14-methyl-hexadecanoyl, anteiso-C17) + 0.0085871 Phosphatidylethanolamine (15-methyl-hexadecanoyl, iso-C17) + 0.0085871 Phosphatidylglycerol (dioctadecanoyl, n-C18:0) + 0.0085871 Phosphatidylglycerol (14-methyl-hexadecanoyl, anteiso-C17) + 0.0085871 Phosphatidylglycerol (15-methyl-hexadecanoyl, iso-C17) + 0.17619 L-phenylalanine + 0.0079397 Protoheme + 0.16103 L-proline + Protein biosynthesis + 0.0079397 Putrescine + 0.0079397 Pyridoxal 5-phosphate + 0.0079397 Ubiquinone-8 + 0.0079397 Riboflavin + RNA transcription + 0.21675 L-serine + 0.0079397 Siroheme + 0.0079397 sulfate + 0.0079397 Spermidine + 0.0018061 Stearoyllipoteichoic acid (n=24), linked, unsubstituted + 0.0018061 Stearoyllipoteichoic acid (n=24), linked, N-acetyl-D-glucosamine + 0.0018061 Stearoyllipoteichoic acid (n=24), linked, D-alanine substituted + 0.0018061 Stearoyllipoteichoic acid (n=24), linked, glucose substituted + 0.0018061 minor teichoic acid (acetylgalactosamine glucose phosphate, n=30) + 0.0079397 5,6,7,8-Tetrahydrofolate + 0.0079397 Thiamine diphosphate + 0.18684 L-threonine + 0.054496 L-tryptophan + 0.11104 L-tyrosine + 0.0018061 Undecaprenyl diphosphate + 0.028225 UTP + 0.30772 L-valine + 0.0079397 Zinc → 0.0072242 Peptidoglycan polymer (n-1 subunits) + 41.257 ADP + 0.0079397 apoprotein + Produced biomass + 0.0079397 Cobinamide + 0.0079397 5,6-Dimethylbenzimidazole + 45.354 H2O + 41.2491 phosphate + 0.1849 Diphosphate  (cytosol)

4. NADH dehydrogenase (demethylmenaquinone-8 & 2.8 protons) (NADH8), EC 1.6.5.3
   2-Demethylmenaquinone 8 [cytosol] + 3.8 H+ [cytosol] + NADH [cytosol] → 2-Demethylmenaquinol 8 [cytosol] + 2.8 H+ [extracellular space] + NAD+ [cytosol]

5. Trimethylamine N-oxide reductase (demethylmenaquinol 8) (TMAOR2), EC 1.6.6.9
   2-Demethylmenaquinol 8 + H+ + Trimethylamine N-oxide → 2-Demethylmenaquinone 8 + H2O + trimethylamine  (cytosol)

Genes: SPAR45_RS10330, SPAR45_RS10325, SPAR45_RS10315, SPAR45_RS10320